# Integrated stress response (ISR) signaling pathway - Rickettsia endosymbiont of Culicoides impunctatus
KEGG pathway rem04156
Organism: Rickettsia endosymbiont of Culicoides impunctatus (Prokaryotes > Bacteria > Alphaproteobacteria > Rickettsia)
Genes are placed on KEGG's reference pathway by orthology. The organism may not use every step.
Only part of this genome's gene assignments is listed here.
Class: Cellular Processes > Cell growth and death

## Genes
- dnaK (LF885_03080): molecular chaperone DnaK [K04043]
- groL (LF885_03295): chaperonin GroEL [K04077; EC 5.6.1.7]
- htpG (LF885_03480): molecular chaperone HtpG [K04079]
